One subsystem of Path2Models BMID000000141637, a genome-scale metabolic model of Escherichia coli 'BL21-Gold(DE3)pLysS AG': 2 reactions and 2 genes.
The model assigns no subsystems; reactions are grouped by the KEGG pathway of their KEGG reaction, so a group may be only a fragment of its pathway. Arrows are two-way because the pipeline did not curate directions.

1. retinol:NAD+ oxidoreductase, EC 1.1.1.1, 1.1.1.105
   H(+) + NADH(2-) + retinal ⇌ all-trans-retinol + NAD(+)  (intracellular)
   Genes: ECBD_2161 or ECBD_3301

2. retinol: NADP+ oxidoreductase, EC 1.1.1.-, 1.1.1.105, 1.1.1.300
   H(+) + retinal + NADPH ⇌ all-trans-retinol + NADP(+)  (intracellular)
   Genes: ECBD_2161 or ECBD_3301

Genes: ECBD_2161, ECBD_3301

Subsystem: Retinol metabolism